A KEGG organism pathway
Organism: Streptococcus koreensis (Prokaryotes > Bacteria > Bacilli > Streptococcus)
Derived from the reference map by orthology, which does not show that the pathway is active here.

[Reaction sequence 1]
Step 1: Acetyl-[acyl-carrier protein] + Malonyl-[acyl-carrier protein] => Acetoacetyl-[acp]. Acetyl-[acyl-carrier protein] + Malonyl-[acyl-carrier protein] <=> Acetoacetyl-[acp] + CO2 + Acyl-carrier protein (R04355, EC 2.3.1.179). Catalysed by 3-oxoacyl-[acyl-carrier-protein] synthase II: fabF (D7D50_00855).
Step 2: Acetoacetyl-[acp] => (3R)-3-Hydroxybutanoyl-[acyl-carrier protein]. (3R)-3-Hydroxybutanoyl-[acyl-carrier protein] + NADP+ <=> Acetoacetyl-[acp] + NADPH + H+ (R04533, EC 1.1.1.100). Catalysed by 3-oxoacyl-[acyl-carrier protein] reductase: fabG (D7D50_00860), D7D50_10000.
Step 3: (3R)-3-Hydroxybutanoyl-[acyl-carrier protein] => But-2-enoyl-[acyl-carrier protein]. (3R)-3-Hydroxybutanoyl-[acyl-carrier protein] <=> But-2-enoyl-[acyl-carrier protein] + H2O (R04428, EC 4.2.1.59). Catalysed by 3-hydroxyacyl-[acyl-carrier-protein] dehydratase: fabZ (D7D50_00845).
Step 4: But-2-enoyl-[acyl-carrier protein] => Butyryl-[acp]. Butyryl-[acp] + NAD+ <=> But-2-enoyl-[acyl-carrier protein] + NADH + H+ (R04429, EC 1.3.1.9). Catalysed by enoyl-[acyl-carrier protein] reductase II: fabK (D7D50_00870).
Step 5: Butyryl-[acp] + Malonyl-[acyl-carrier protein] => 3-Oxohexanoyl-[acp]. Butyryl-[acp] + Malonyl-[acyl-carrier protein] <=> 3-Oxohexanoyl-[acp] + CO2 + Acyl-carrier protein (R04952, EC 2.3.1.179). Catalysed by 3-oxoacyl-[acyl-carrier-protein] synthase II: fabF.
Step 6: 3-Oxohexanoyl-[acp] => (3R)-3-Hydroxyhexanoyl-[acyl-carrier protein]. (3R)-3-Hydroxyhexanoyl-[acyl-carrier protein] + NADP+ <=> 3-Oxohexanoyl-[acp] + NADPH + H+ (R04953, EC 1.1.1.100). Catalysed by 3-oxoacyl-[acyl-carrier protein] reductase: fabG, D7D50_10000.
Step 7: (3R)-3-Hydroxyhexanoyl-[acyl-carrier protein] => trans-Hex-2-enoyl-[acp]. (3R)-3-Hydroxyhexanoyl-[acyl-carrier protein] <=> trans-Hex-2-enoyl-[acp] + H2O (R04954, EC 4.2.1.59). Catalysed by 3-hydroxyacyl-[acyl-carrier-protein] dehydratase: fabZ.
Step 8: trans-Hex-2-enoyl-[acp] => Hexanoyl-[acp]. Hexanoyl-[acp] + NAD+ <=> trans-Hex-2-enoyl-[acp] + NADH + H+ (R04955, EC 1.3.1.9). Catalysed by enoyl-[acyl-carrier protein] reductase II: fabK.
Step 9: Hexanoyl-[acp] + Malonyl-[acyl-carrier protein] => 3-Oxooctanoyl-[acp]. Hexanoyl-[acp] + Malonyl-[acyl-carrier protein] <=> 3-Oxooctanoyl-[acp] + CO2 + Acyl-carrier protein (R04957, EC 2.3.1.179). Catalysed by 3-oxoacyl-[acyl-carrier-protein] synthase II: fabF.
Step 10: 3-Oxooctanoyl-[acp] => (3R)-3-Hydroxyoctanoyl-[acyl-carrier protein]. (3R)-3-Hydroxyoctanoyl-[acyl-carrier protein] + NADP+ <=> 3-Oxooctanoyl-[acp] + NADPH + H+ (R04536, EC 1.1.1.100). Catalysed by 3-oxoacyl-[acyl-carrier protein] reductase: fabG, D7D50_10000.
Step 11: (3R)-3-Hydroxyoctanoyl-[acyl-carrier protein] => trans-Oct-2-enoyl-[acp]. (3R)-3-Hydroxyoctanoyl-[acyl-carrier protein] <=> trans-Oct-2-enoyl-[acp] + H2O (R04537, EC 4.2.1.59). Catalysed by 3-hydroxyacyl-[acyl-carrier-protein] dehydratase: fabZ.
Step 12: trans-Oct-2-enoyl-[acp] => Octanoyl-[acp]. Octanoyl-[acp] + NAD+ <=> trans-Oct-2-enoyl-[acp] + NADH + H+ (R04958, EC 1.3.1.9). Catalysed by enoyl-[acyl-carrier protein] reductase II: fabK.
Step 13: Octanoyl-[acp] + Malonyl-[acyl-carrier protein] => 3-Oxodecanoyl-[acp]. Octanoyl-[acp] + Malonyl-[acyl-carrier protein] <=> 3-Oxodecanoyl-[acp] + CO2 + Acyl-carrier protein (R04960, EC 2.3.1.179). Catalysed by 3-oxoacyl-[acyl-carrier-protein] synthase II: fabF.
Step 14: 3-Oxodecanoyl-[acp] => (3R)-3-Hydroxydecanoyl-[acyl-carrier protein]. (3R)-3-Hydroxydecanoyl-[acyl-carrier protein] + NADP+ <=> 3-Oxodecanoyl-[acp] + NADPH (R04534, EC 1.1.1.100). Catalysed by 3-oxoacyl-[acyl-carrier protein] reductase: fabG, D7D50_10000.
Step 15: (3R)-3-Hydroxydecanoyl-[acyl-carrier protein] => trans-Dec-2-enoyl-[acp]. (3R)-3-Hydroxydecanoyl-[acyl-carrier protein] <=> trans-Dec-2-enoyl-[acp] + H2O (R04535, EC 4.2.1.59). Catalysed by 3-hydroxyacyl-[acyl-carrier-protein] dehydratase: fabZ.
Step 16: trans-Dec-2-enoyl-[acp] => Decanoyl-[acp]. Decanoyl-[acp] + NAD+ <=> trans-Dec-2-enoyl-[acp] + NADH + H+ (R04961, EC 1.3.1.9). Catalysed by enoyl-[acyl-carrier protein] reductase II: fabK.
Step 17: Decanoyl-[acp] + Malonyl-[acyl-carrier protein] => 3-Oxododecanoyl-[acp]. Decanoyl-[acp] + Malonyl-[acyl-carrier protein] <=> 3-Oxododecanoyl-[acp] + CO2 + Acyl-carrier protein (R04963, EC 2.3.1.179). Catalysed by 3-oxoacyl-[acyl-carrier-protein] synthase II: fabF.
Step 18: 3-Oxododecanoyl-[acp] => (3R)-3-Hydroxydodecanoyl-[acyl-carrier protein]. (3R)-3-Hydroxydodecanoyl-[acyl-carrier protein] + NADP+ <=> 3-Oxododecanoyl-[acp] + NADPH + H+ (R04964, EC 1.1.1.100). Catalysed by 3-oxoacyl-[acyl-carrier protein] reductase: fabG, D7D50_10000.
Step 19: (3R)-3-Hydroxydodecanoyl-[acyl-carrier protein] => trans-Dodec-2-enoyl-[acp]. (3R)-3-Hydroxydodecanoyl-[acyl-carrier protein] <=> trans-Dodec-2-enoyl-[acp] + H2O (R04965, EC 4.2.1.59). Catalysed by 3-hydroxyacyl-[acyl-carrier-protein] dehydratase: fabZ.
Step 20: trans-Dodec-2-enoyl-[acp] => Dodecanoyl-[acyl-carrier protein]. Dodecanoyl-[acyl-carrier protein] + NAD+ <=> trans-Dodec-2-enoyl-[acp] + NADH + H+ (R04724, EC 1.3.1.9). Catalysed by enoyl-[acyl-carrier protein] reductase II: fabK.
Step 21: Dodecanoyl-[acyl-carrier protein] + Malonyl-[acyl-carrier protein] => 3-Oxotetradecanoyl-[acp]. Dodecanoyl-[acyl-carrier protein] + Malonyl-[acyl-carrier protein] <=> 3-Oxotetradecanoyl-[acp] + CO2 + Acyl-carrier protein (R04726, EC 2.3.1.179). Catalysed by 3-oxoacyl-[acyl-carrier-protein] synthase II: fabF.
Step 22: 3-Oxotetradecanoyl-[acp] => (3R)-3-Hydroxytetradecanoyl-[acyl-carrier protein]. (3R)-3-Hydroxytetradecanoyl-[acyl-carrier protein] + NADP+ <=> 3-Oxotetradecanoyl-[acp] + NADPH + H+ (R04566, EC 1.1.1.100). Catalysed by 3-oxoacyl-[acyl-carrier protein] reductase: fabG, D7D50_10000.
Step 23: (3R)-3-Hydroxytetradecanoyl-[acyl-carrier protein] => trans-Tetradec-2-enoyl-[acp]. (3R)-3-Hydroxytetradecanoyl-[acyl-carrier protein] <=> trans-Tetradec-2-enoyl-[acp] + H2O (R04568, EC 4.2.1.59). Catalysed by 3-hydroxyacyl-[acyl-carrier-protein] dehydratase: fabZ.
Step 24: trans-Tetradec-2-enoyl-[acp] => Tetradecanoyl-[acp]. Tetradecanoyl-[acp] + NAD+ <=> trans-Tetradec-2-enoyl-[acp] + NADH + H+ (R04966, EC 1.3.1.9). Catalysed by enoyl-[acyl-carrier protein] reductase II: fabK.
Step 25: Tetradecanoyl-[acp] + Malonyl-[acyl-carrier protein] => 3-Oxohexadecanoyl-[acp]. Tetradecanoyl-[acp] + Malonyl-[acyl-carrier protein] <=> 3-Oxohexadecanoyl-[acp] + CO2 + Acyl-carrier protein (R04968, EC 2.3.1.179). Catalysed by 3-oxoacyl-[acyl-carrier-protein] synthase II: fabF.
Step 26: 3-Oxohexadecanoyl-[acp] => (3R)-3-Hydroxypalmitoyl-[acyl-carrier protein]. (3R)-3-Hydroxypalmitoyl-[acyl-carrier protein] + NADP+ <=> 3-Oxohexadecanoyl-[acp] + NADPH + H+ (R04543, EC 1.1.1.100). Catalysed by 3-oxoacyl-[acyl-carrier protein] reductase: fabG, D7D50_10000.
Step 27: (3R)-3-Hydroxypalmitoyl-[acyl-carrier protein] => trans-Hexadec-2-enoyl-[acp]. (3R)-3-Hydroxypalmitoyl-[acyl-carrier protein] <=> trans-Hexadec-2-enoyl-[acp] + H2O (R04544, EC 4.2.1.59). Catalysed by 3-hydroxyacyl-[acyl-carrier-protein] dehydratase: fabZ.
Step 28: trans-Hexadec-2-enoyl-[acp] => Hexadecanoyl-[acp]. Hexadecanoyl-[acp] + NAD+ <=> trans-Hexadec-2-enoyl-[acp] + NADH + H+ (R04969, EC 1.3.1.9). Catalysed by enoyl-[acyl-carrier protein] reductase II: fabK.

[Reaction sequence 2 (genes listed for only part of it)]
Step 1: Acetyl-CoA => Malonyl-CoA. ATP + Acetyl-CoA + HCO3- <=> ADP + Orthophosphate + Malonyl-CoA (R00742, EC 6.4.1.2). Catalysed by acetyl-CoA carboxylase, biotin carboxylase subunit: D7D50_00840; acetyl-CoA carboxylase carboxyl transferase subunit alpha: D7D50_00830; acetyl-CoA carboxylase carboxyl transferase subunit beta: D7D50_00835; acetyl-CoA carboxylase biotin carboxyl carrier protein: D7D50_00850.
Step 2: Malonyl-CoA => Malonyl-[acyl-carrier protein]. Malonyl-CoA + Acyl-carrier protein <=> CoA + Malonyl-[acyl-carrier protein] (R01626, EC 2.3.1.39). Catalysed by [acyl-carrier-protein] S-malonyltransferase: fabD (D7D50_00865).
Step 3: From the substrate of step 1: Acetyl-CoA => Acetyl-[acyl-carrier protein]. Reaction R01624. No gene is listed for this step.
Step 4: Acetyl-[acyl-carrier protein] + Malonyl-[acyl-carrier protein] => Acetoacetyl-[acp]. Reaction R04355 (fabF), as in step 1 of reaction sequence 1.
Alternative to steps 3-4: Acetyl-CoA + Malonyl-[acyl-carrier protein] => Acetoacetyl-[acp]. Acetyl-CoA + Malonyl-[acyl-carrier protein] <=> Acetoacetyl-[acp] + CoA + CO2 (R10707, EC 2.3.1.180). Catalysed by 3-oxoacyl-[acyl-carrier-protein] synthase III: D7D50_00880.

[Further reactions]
Hexadecanoyl-[acp] => 3-Oxostearoyl-[acp]. Hexadecanoyl-[acp] + Malonyl-[acyl-carrier protein] <=> 3-Oxostearoyl-[acp] + Acyl-carrier protein + CO2 (R07762, EC 2.3.1.179). Catalysed by 3-oxoacyl-[acyl-carrier-protein] synthase II: fabF.
3-Oxostearoyl-[acp] => (3R)-3-Hydroxyoctadecanoyl-[acyl-carrier protein]. 3-Oxostearoyl-[acp] + NADPH + H+ <=> (3R)-3-Hydroxyoctadecanoyl-[acyl-carrier protein] + NADP+ (R07763, EC 1.1.1.100). Catalysed by 3-oxoacyl-[acyl-carrier protein] reductase: fabG, D7D50_10000.
(3R)-3-Hydroxyoctadecanoyl-[acyl-carrier protein] => (2E)-Octadecenoyl-[acp]. (3R)-3-Hydroxyoctadecanoyl-[acyl-carrier protein] <=> (2E)-Octadecenoyl-[acp] + H2O (R07764, EC 2.3.1.-, 4.2.1.-). Catalysed by 3-hydroxyacyl-[acyl-carrier-protein] dehydratase: fabZ.
(2E)-Octadecenoyl-[acp] => Octadecanoyl-[acyl-carrier protein]. (2E)-Octadecenoyl-[acp] + NADH + H+ <=> Octadecanoyl-[acyl-carrier protein] + NAD+ (R07765, EC 1.3.1.9). Catalysed by enoyl-[acyl-carrier protein] reductase II: fabK.

Name of this pathway: Fatty acid metabolism - Streptococcus koreensis
KEGG pathway ski01212
Class: Pathway map

[Modules complete in this genome]
Fatty acid biosynthesis, initiation (M00082)
Fatty acid biosynthesis, elongation (M00083)
